One subsystem of KBase model GCF_000697965.2, a genome-scale metabolic model of Ensifer adhaerens: 27 reactions and 45 genes.
The model file names no subsystems; reactions are grouped by the subsystem or pathway that their identifiers have in BiGG, VMH, KEGG or MetaCyc, so a group may be only a fragment of its pathway.

1. trans-4-Hydroxy-L-proline 2-epimerase, EC 5.1.1.8
   trans-4-Hydroxy-L-proline <-> cis-4-Hydroxy-D-proline  (cytosol)
   Genes: FA04_RS26905

2. N2-succinyl-L-ornithine:2-oxoglutarate 5-aminotransferase, EC 2.6.1.13, 2.6.1.81
   2-Oxoglutarate + N2-Succinyl-L-ornithine <-> L-Glutamate + N-Succinyl-L-glutamate 5-semialdehyde  (cytosol)
   Genes: FA04_RS05940

3. ATP:L-glutamate 5-phosphotransferase, EC 2.7.2.11
   ATP + L-Glutamate <-> ADP + L-Glutamyl 5-phosphate  (cytosol)
   Genes: proB [FA04_RS16830]

4. L-glutamate-5-semialdehyde:NADP+ 5-oxidoreductase (phosphorylating), EC 1.2.1.41
   NADPH + H+ + L-Glutamyl 5-phosphate -> NADP + Phosphate + L-Glutamate5-semialdehyde  (cytosol)
   Genes: FA04_RS16835

5. L-glutamate 5-semialdehyde dehydratase (spontaneous)
   L-Glutamate5-semialdehyde -> H2O + H+ + 1-Pyrroline-5-carboxylate  (cytosol)

6. Proline dehydrogenase, EC 1.5.99.8
   FAD + L-Proline <-> FADH2 + 1-Pyrroline-5-carboxylate  (cytosol)
   Genes: putA [FA04_RS00475]

7. L-Proline:NADP+ 5-oxidoreductase, EC 1.5.1.2
   NADP + L-Proline <-> NADPH + 2 H+ + 1-Pyrroline-5-carboxylate  (cytosol)
   Genes: proC [FA04_RS11980] and proC [FA04_RS30300] and FA04_RS08935 and FA04_RS30330

8. L-Proline:NAD+ 5-oxidoreductase, EC 1.5.1.2
   NAD + L-Proline <-> NADH + 2 H+ + 1-Pyrroline-5-carboxylate  (cytosol)
   Genes: proC [FA04_RS11980] and proC [FA04_RS30300] and FA04_RS08935 and FA04_RS30330

9. L-Ornithine:2-oxo-acid aminotransferase, EC 2.6.1.13
   2-Oxoglutarate + Ornithine <-> L-Glutamate + L-Glutamate5-semialdehyde  (cytosol)
   Genes: FA04_RS05940 and rocD [FA04_RS16330]

10. Acetyl-CoA:L-glutamate N-acetyltransferase, EC 2.3.1.1
   Acetyl-CoA + L-Glutamate -> CoA + H+ + N-Acetyl-L-glutamate  (cytosol)
   Genes: argJ [FA04_RS13695]

11. N2-Acetyl-L-ornithine:L-glutamate N-acetyltransferase, EC 2.3.1.35
   L-Glutamate + N-Acetylornithine <-> Ornithine + N-Acetyl-L-glutamate  (cytosol)
   Genes: argJ [FA04_RS13695]

12. L-ornithine carboxy-lyase (putrescine-forming), EC 4.1.1.17
   Ornithine + H+ -> CO2 + Putrescine  (cytosol)
   Genes: FA04_RS32940 and FA04_RS21205

13. L-ornithine ammonia-lyase (cyclizing; L-proline-forming), EC 4.3.1.12
   Ornithine -> NH3 + L-Proline  (cytosol)
   Genes: FA04_RS24695 and FA04_RS28115 and FA04_RS22435 and eutC [FA04_RS31215] and FA04_RS21040 and FA04_RS28160

14. N2-Acetyl-L-ornithine amidohydrolase, EC 3.5.1.14, 3.5.1.16
   H2O + N-Acetylornithine <-> Acetate + Ornithine  (cytosol)
   Genes: FA04_RS13505

15. Carbamoyl-phosphate:L-ornithine carbamoyltransferase, EC 2.1.3.3
   Ornithine + Carbamoylphosphate -> Phosphate + H+ + Citrulline  (cytosol)
   Genes: argF [FA04_RS00750]

16. ATP:N-acetyl-L-glutamate 5-phosphotransferase, EC 2.7.2.8
   ATP + N-Acetyl-L-glutamate <-> ADP + n-acetylglutamyl-phosphate  (cytosol)
   Genes: FA04_RS16900 and argB [FA04_RS00390]

17. N-acetyl-L-glutamate-5-semialdehyde:NADP+ 5-oxidoreductase (phosphrylating), EC 1.2.1.38
   NADPH + H+ + n-acetylglutamyl-phosphate -> NADP + Phosphate + 2-Acetamido-5-oxopentanoate  (cytosol)
   Genes: argC [FA04_RS04865]

18. N2-Acetyl-L-ornithine:2-oxoglutarate aminotransferase, EC 2.6.1.11
   2-Oxoglutarate + N-Acetylornithine <-> L-Glutamate + 2-Acetamido-5-oxopentanoate  (cytosol)
   Genes: FA04_RS05940 and FA04_RS30700 and FA04_RS00745

19. L-Glutamate 5-semialdehyde:NAD+ oxidoreductase, EC 1.2.1.88, 1.5.1.12
   H2O + NAD + L-Glutamate5-semialdehyde -> NADH + L-Glutamate + 2 H+  (cytosol)
   Genes: putA [FA04_RS00475]

20. 1-Pyrroline-4-hydroxy-2-carboxylate aminohydrolase (decyclizing), EC 3.5.4.22
   NH3 + 2,5-Dioxopentanoate -> H2O + H+ + 1-Pyrroline-4-hydroxy-2-carboxylate  (cytosol)
   Genes: FA04_RS26865

21. 4-Guanidinobutanamide amidohydrolase, EC 3.5.1.4
   H2O + 4-Guanidinobutanamide -> NH3 + 4-Guanidinobutanoate  (cytosol)
   Genes: FA04_RS13660 and FA04_RS13290

22. L-arginine carboxy-lyase (agmatine-forming), EC 4.1.1.19
   L-Arginine + H+ -> CO2 + Agmatine  (cytosol)
   Genes: FA04_RS21205

23. Agmatine amidinohydrolase, EC 3.5.3.11
   H2O + Agmatine -> Urea + Putrescine  (cytosol)
   Genes: speB [FA04_RS04870]

24. L-Arginine amidinohydrolase, EC 3.5.3.1
   H2O + L-Arginine -> Ornithine + Urea  (cytosol)
   Genes: rocF [FA04_RS16325] and FA04_RS09975 and FA04_RS26545 and rocF [FA04_RS28120]

25. trans-4-Hydroxy-L-proline:(acceptor) oxidoreductase, EC 1.5.-.-
   FAD + trans-4-Hydroxy-L-proline <-> FADH2 + 3-Hydroxy-L-1-pyrroline-5-carboxylate  (cytosol)
   Genes: putA [FA04_RS00475]

26. 4-Aminobutyraldehyde:NAD+ oxidoreductase, EC 1.2.1.3
   H2O + NADP + 4-Aminobutanal -> NADPH + 2 H+ + GABA  (cytosol)
   Genes: FA04_RS16150 and FA04_RS11180 and FA04_RS27380 and FA04_RS30180 and FA04_RS18145 and FA04_RS20320 and FA04_RS26250 and FA04_RS13350 and adh [FA04_RS12040] and FA04_RS22335 and FA04_RS19970 and FA04_RS27170

27. 4-aminobutanal:NAD+ 1-oxidoreductase, EC 1.2.1.-, 1.2.1.19, 1.2.1.3
   H2O + NAD + 4-Aminobutanal -> NADH + 2 H+ + GABA  (cytosol)
   Genes: (FA04_RS19970 and FA04_RS16150 and FA04_RS11180 and FA04_RS27380 and FA04_RS18145 and FA04_RS30180 and FA04_RS20320 and FA04_RS26250 and FA04_RS22335 and FA04_RS13350 and adh [FA04_RS12040] and FA04_RS27170) or FA04_RS11545

Subsystem: Arginine and proline metabolism